Benzoate degradation in Parabacteroides merdae (metagenomic species pangenome msp_0027)
Subsystem of Gut microbiome atlas model msp_0027, a genome-scale metabolic model of Parabacteroides merdae (metagenomic species pangenome msp_0027). It holds 4 reactions.
The model file names no subsystems; reactions are grouped by the subsystem or pathway that their identifiers have in BiGG, VMH, KEGG or MetaCyc, so a group may be only a fragment of its pathway.

reaction | equation | compartment | EC | gene rule | PMID
4-Hydroxy-4-carboxymethyl-2-oxoglutarate pyruvate-lyase | 4-Carboxy-4-hydroxy-2-oxoadipate → Pyruvate + Oxaloacetate | cytosol | 4.1.3.17 | - | -
4-Hydroxy-4-methyl-2-oxoglutarate pyruvate-lyase | 2 Pyruvate → Parapyruvate | cytosol | 4.1.3.17 | - | -
4-Carboxymuconolactone carboxy-lyase | H+ + 4-Carboxymuconolactone ⇌ CO2 + 3-oxoadipate-enol-lactone | cytosol | 4.1.1.44 | - | -
4-Carboxymethylbut-3-en-4-olide enol-lactonohydrolase | H2O + 3-oxoadipate-enol-lactone → H+ + 3-Oxoadipate | cytosol | 3.1.1.24 | - | -